Fatty acid metabolism - Tessaracoccus palaemonis
KEGG pathway tej01212
Organism: Tessaracoccus palaemonis (Prokaryotes > Bacteria > Actinomycetota > Tessaracoccus)
Projected from a reference pathway through KEGG orthologs, so not all of it need apply to this organism.
Only part of this genome's gene assignments is listed here.
Class: Pathway map

[Fatty acid biosynthesis, initiation (module M00082, partly present)]
(1) Acetyl-CoA => Malonyl-CoA. ATP + Acetyl-CoA + HCO3- <=> ADP + Orthophosphate + Malonyl-CoA (R00742, EC 6.4.1.2). Catalysed by acetyl-CoA/propionyl-CoA/long-chain acyl-CoA carboxylase, biotin carboxylase, biotin carboxyl carrier protein: KDB89_04140.
(2) Malonyl-CoA => Malonyl-[acyl-carrier protein]. Malonyl-CoA + Acyl-carrier protein <=> CoA + Malonyl-[acyl-carrier protein] (R01626, EC 2.3.1.39). Catalysed by [acyl-carrier-protein] S-malonyltransferase: KDB89_08140.
(3) From the substrate of step 1: Acetyl-CoA => Acetyl-[acyl-carrier protein]. Reaction R01624.
(4) Acetyl-[acyl-carrier protein] + Malonyl-[acyl-carrier protein] => Acetoacetyl-[acp]. Acetyl-[acyl-carrier protein] + Malonyl-[acyl-carrier protein] <=> Acetoacetyl-[acp] + CO2 + Acyl-carrier protein (R04355, EC 2.3.1.179). Catalysed by 3-oxoacyl-[acyl-carrier-protein] synthase II: KDB89_08155.
* Alternative to steps 3-4: Acetyl-CoA + Malonyl-[acyl-carrier protein] => Acetoacetyl-[acp]. Acetyl-CoA + Malonyl-[acyl-carrier protein] <=> Acetoacetyl-[acp] + CoA + CO2 (R10707, EC 2.3.1.180). Catalysed by 3-oxoacyl-[acyl-carrier-protein] synthase III: KDB89_08145.

[Further reactions]
* Acetoacetyl-[acp] => (3R)-3-Hydroxybutanoyl-[acyl-carrier protein]. (3R)-3-Hydroxybutanoyl-[acyl-carrier protein] + NADP+ <=> Acetoacetyl-[acp] + NADPH + H+ (R04533, EC 1.1.1.100). Catalysed by 3-oxoacyl-[acyl-carrier protein] reductase: fabG (KDB89_09135), KDB89_11345.
* Butyryl-[acp] + Malonyl-[acyl-carrier protein] => 3-Oxohexanoyl-[acp]. Butyryl-[acp] + Malonyl-[acyl-carrier protein] <=> 3-Oxohexanoyl-[acp] + CO2 + Acyl-carrier protein (R04952, EC 2.3.1.179). Catalysed by 3-oxoacyl-[acyl-carrier-protein] synthase II: KDB89_08155.
* 3-Oxohexanoyl-[acp] => (3R)-3-Hydroxyhexanoyl-[acyl-carrier protein]. (3R)-3-Hydroxyhexanoyl-[acyl-carrier protein] + NADP+ <=> 3-Oxohexanoyl-[acp] + NADPH + H+ (R04953, EC 1.1.1.100). Catalysed by 3-oxoacyl-[acyl-carrier protein] reductase: fabG, KDB89_11345.
* Hexanoyl-[acp] + Malonyl-[acyl-carrier protein] => 3-Oxooctanoyl-[acp]. Hexanoyl-[acp] + Malonyl-[acyl-carrier protein] <=> 3-Oxooctanoyl-[acp] + CO2 + Acyl-carrier protein (R04957, EC 2.3.1.179). Catalysed by 3-oxoacyl-[acyl-carrier-protein] synthase II: KDB89_08155.
* 3-Oxooctanoyl-[acp] => (3R)-3-Hydroxyoctanoyl-[acyl-carrier protein]. (3R)-3-Hydroxyoctanoyl-[acyl-carrier protein] + NADP+ <=> 3-Oxooctanoyl-[acp] + NADPH + H+ (R04536, EC 1.1.1.100). Catalysed by 3-oxoacyl-[acyl-carrier protein] reductase: fabG, KDB89_11345.
* Octanoyl-[acp] + Malonyl-[acyl-carrier protein] => 3-Oxodecanoyl-[acp]. Octanoyl-[acp] + Malonyl-[acyl-carrier protein] <=> 3-Oxodecanoyl-[acp] + CO2 + Acyl-carrier protein (R04960, EC 2.3.1.179). Catalysed by 3-oxoacyl-[acyl-carrier-protein] synthase II: KDB89_08155.
* 3-Oxodecanoyl-[acp] => (3R)-3-Hydroxydecanoyl-[acyl-carrier protein]. (3R)-3-Hydroxydecanoyl-[acyl-carrier protein] + NADP+ <=> 3-Oxodecanoyl-[acp] + NADPH (R04534, EC 1.1.1.100). Catalysed by 3-oxoacyl-[acyl-carrier protein] reductase: fabG, KDB89_11345.
* Decanoyl-[acp] + Malonyl-[acyl-carrier protein] => 3-Oxododecanoyl-[acp]. Decanoyl-[acp] + Malonyl-[acyl-carrier protein] <=> 3-Oxododecanoyl-[acp] + CO2 + Acyl-carrier protein (R04963, EC 2.3.1.179). Catalysed by 3-oxoacyl-[acyl-carrier-protein] synthase II: KDB89_08155.
* 3-Oxododecanoyl-[acp] => (3R)-3-Hydroxydodecanoyl-[acyl-carrier protein]. (3R)-3-Hydroxydodecanoyl-[acyl-carrier protein] + NADP+ <=> 3-Oxododecanoyl-[acp] + NADPH + H+ (R04964, EC 1.1.1.100). Catalysed by 3-oxoacyl-[acyl-carrier protein] reductase: fabG, KDB89_11345.
* Dodecanoyl-[acyl-carrier protein] + Malonyl-[acyl-carrier protein] => 3-Oxotetradecanoyl-[acp]. Dodecanoyl-[acyl-carrier protein] + Malonyl-[acyl-carrier protein] <=> 3-Oxotetradecanoyl-[acp] + CO2 + Acyl-carrier protein (R04726, EC 2.3.1.179). Catalysed by 3-oxoacyl-[acyl-carrier-protein] synthase II: KDB89_08155.
* 3-Oxotetradecanoyl-[acp] => (3R)-3-Hydroxytetradecanoyl-[acyl-carrier protein]. (3R)-3-Hydroxytetradecanoyl-[acyl-carrier protein] + NADP+ <=> 3-Oxotetradecanoyl-[acp] + NADPH + H+ (R04566, EC 1.1.1.100). Catalysed by 3-oxoacyl-[acyl-carrier protein] reductase: fabG, KDB89_11345.
* Tetradecanoyl-[acp] + Malonyl-[acyl-carrier protein] => 3-Oxohexadecanoyl-[acp]. Tetradecanoyl-[acp] + Malonyl-[acyl-carrier protein] <=> 3-Oxohexadecanoyl-[acp] + CO2 + Acyl-carrier protein (R04968, EC 2.3.1.179). Catalysed by 3-oxoacyl-[acyl-carrier-protein] synthase II: KDB89_08155.
* 3-Oxohexadecanoyl-[acp] => (3R)-3-Hydroxypalmitoyl-[acyl-carrier protein]. (3R)-3-Hydroxypalmitoyl-[acyl-carrier protein] + NADP+ <=> 3-Oxohexadecanoyl-[acp] + NADPH + H+ (R04543, EC 1.1.1.100). Catalysed by 3-oxoacyl-[acyl-carrier protein] reductase: fabG, KDB89_11345.
* Palmitoyl-CoA => trans-Hexadec-2-enoyl-CoA. Palmitoyl-CoA + FAD <=> trans-Hexadec-2-enoyl-CoA + FADH2 (R01279, EC 1.3.3.6). Catalysed by acyl-CoA oxidase: KDB89_11360.
* Tetradecanoyl-CoA => trans-Tetradec-2-enoyl-CoA. Tetradecanoyl-CoA + FAD <=> trans-Tetradec-2-enoyl-CoA + FADH2 (R03990, EC 1.3.3.6). Catalysed by acyl-CoA oxidase: KDB89_11360.
* Lauroyl-CoA => 2-trans-Dodecenoyl-CoA. Lauroyl-CoA + FAD <=> 2-trans-Dodecenoyl-CoA + FADH2 (R03857, EC 1.3.3.6). Catalysed by acyl-CoA oxidase: KDB89_11360.
* Decanoyl-CoA => trans-Dec-2-enoyl-CoA. Decanoyl-CoA + FAD <=> trans-Dec-2-enoyl-CoA + FADH2 (R04754, EC 1.3.3.6). Catalysed by acyl-CoA oxidase: KDB89_11360.
* Octanoyl-CoA => trans-Oct-2-enoyl-CoA. Octanoyl-CoA + FAD <=> trans-Oct-2-enoyl-CoA + FADH2 (R03777, EC 1.3.3.6). Catalysed by acyl-CoA oxidase: KDB89_11360.
* Hexanoyl-CoA => trans-Hex-2-enoyl-CoA. Hexanoyl-CoA + FAD <=> trans-Hex-2-enoyl-CoA + FADH2 (R04751, EC 1.3.3.6). Catalysed by acyl-CoA oxidase: KDB89_11360.
* 3-Oxohexanoyl-CoA <=> Butanoyl-CoA + Acetyl-CoA. Acetyl-CoA + Butanoyl-CoA <=> CoA + 3-Oxohexanoyl-CoA (R01177, EC 2.3.1.9). Catalysed by acetyl-CoA C-acetyltransferase: KDB89_11350.
* Butanoyl-CoA <=> Crotonoyl-CoA. Butanoyl-CoA + FAD <=> FADH2 + Crotonoyl-CoA (R01175, EC 1.3.3.6). Catalysed by acyl-CoA oxidase: KDB89_11360.
* Acetoacetyl-CoA <=> Acetyl-CoA. 2 Acetyl-CoA <=> CoA + Acetoacetyl-CoA (R00238, EC 2.3.1.9). Catalysed by acetyl-CoA C-acetyltransferase: KDB89_11350.
* (6Z,9Z,12Z,15Z,18Z,21Z)-Tetracosahexaenoyl-CoA => (2E,6Z,9Z,12Z,15Z,18Z,21Z)-Tetracosaheptaenoyl-CoA. (6Z,9Z,12Z,15Z,18Z,21Z)-Tetracosahexaenoyl-CoA + Oxygen <=> (2E,6Z,9Z,12Z,15Z,18Z,21Z)-Tetracosaheptaenoyl-CoA + Hydrogen peroxide (R07934, EC 1.3.3.6). Catalysed by acyl-CoA oxidase: KDB89_11360.
* (6Z,9Z,12Z,15Z,18Z)-Tetracosapentaenoyl-CoA => (2E,6Z,9Z,12Z,15Z,18Z)-Tetracosahexaenoyl-CoA. (6Z,9Z,12Z,15Z,18Z)-Tetracosapentaenoyl-CoA + Oxygen <=> (2E,6Z,9Z,12Z,15Z,18Z)-Tetracosahexaenoyl-CoA + Hydrogen peroxide (R07950, EC 1.3.3.6). Catalysed by acyl-CoA oxidase: KDB89_11360.
* Hexadecanoic acid => Palmitoyl-CoA. ATP + Hexadecanoic acid + CoA <=> AMP + Palmitoyl-CoA + Diphosphate (R01280, EC 6.2.1.3). Catalysed by long-chain-fatty-acid---CoA ligase: KDB89_04655, KDB89_13375.
* Hexadecanoyl-[acp] => 3-Oxostearoyl-[acp]. Hexadecanoyl-[acp] + Malonyl-[acyl-carrier protein] <=> 3-Oxostearoyl-[acp] + Acyl-carrier protein + CO2 (R07762, EC 2.3.1.179). Catalysed by 3-oxoacyl-[acyl-carrier-protein] synthase II: KDB89_08155.
* 3-Oxostearoyl-[acp] => (3R)-3-Hydroxyoctadecanoyl-[acyl-carrier protein]. 3-Oxostearoyl-[acp] + NADPH + H+ <=> (3R)-3-Hydroxyoctadecanoyl-[acyl-carrier protein] + NADP+ (R07763, EC 1.1.1.100). Catalysed by 3-oxoacyl-[acyl-carrier protein] reductase: fabG, KDB89_11345.

[Modules complete in this genome]
* beta-Oxidation, acyl-CoA synthesis (M00086)
